Lipids in an organism or community that the file does not name
Subsystem of gapfilled (petemeng/metagenomics-best-practices), a genome-scale metabolic model of an organism or community that the file does not name. It holds 4 reactions and 6 genes.
The model file names no subsystems; reactions are grouped by the subsystem or pathway that their identifiers have in BiGG, VMH, KEGG or MetaCyc, so a group may be only a fragment of its pathway.

1. Acetyl CoA C acyltransferase  decanoyl CoA (ACACT5r_1), EC 2.3.1.16
   Acetyl-CoA + Decanoyl CoA ⇌ 3-Oxododecanoyl-CoA + Coenzyme A  (cytosol)
   Rhea 31183, 31184; KEGG R04742; MetaNetX MNXR95200

2. Acyl CoA dehydrogenase  decanoyl CoA (ACOAD4_1), EC 1.3.99.3
   Decanoyl CoA + Nicotinamide adenine dinucleotide ⇌ Trans-Dec-2-enoyl-CoA + H+ + Nicotinamide adenine dinucleotide - reduced  (cytosol)
   Genes: SGB_016__k141_13267_25
   MetaNetX MNXR95312

3. Acyl-CoA dehydrogenase (hexadecanoyl-CoA) (ACOAD7)
   Nicotinamide adenine dinucleotide + Palmitoyl-CoA (n-C16:0CoA) ⇌ H+ + Trans-Hexadec-2-enoyl-CoA + Nicotinamide adenine dinucleotide - reduced  (cytosol)
   Genes: SGB_016__k141_13267_25
   Rhea 46072, 46073; MetaNetX MNXR95316

4. B-ketoacyl synthetase (n-C14:0) (KAS2), EC 2.3.1.41
   Acetyl-CoA + 17 H+ + 6 Malonyl CoA + 12 Nicotinamide adenine dinucleotide phosphate - reduced → 6 CO2 + 7 Coenzyme A + 5 H2O + 12 Nicotinamide adenine dinucleotide phosphate + Tetradecanoate (n-C14:0)  (cytosol)
   Genes: (SGB_016__k141_13268_10 and SGB_016__k141_13268_11 and SGB_016__k141_13268_7 and SGB_016__k141_13268_9) or (SGB_016__k141_13268_10 and SGB_016__k141_13268_7 and SGB_016__k141_13268_9 and SGB_016__k141_27877_59)
   MetaNetX MNXR100917